One subsystem of SRR9205827.asm1 (Gibbons-Lab/2021_microbiome_course_data), a genome-scale metabolic model of an organism or community that the file does not name: 5 reactions and 3 genes.
The model file names no subsystems; reactions are grouped by the subsystem or pathway that their identifiers have in BiGG, VMH, KEGG or MetaCyc, so a group may be only a fragment of its pathway.

- Dehydroglycine + H2O + H+ → Glyoxylate + Ammonium in the cytosol. Dehydroglycine Hydratase, spontaneous (no gene).
- 2 Glyoxylate + H+ → 2-Hydroxy-3-oxopropanoate + CO2 in the cytosol. Glyoxalate carboligase (EC 4.1.1.47), encoded by k141_70_13.
- Glyoxylate + H+ + NADH → Glycolate + NAD+ in the cytosol. Glycolate dehydrogenase (NAD) (EC 1.1.1.26, 1.1.1.29, 1.1.1.79), encoded by k141_114_333.
- Glyoxylate + H+ + NADPH → Glycolate + NADP+ in the cytosol. Glycolate dehydrogenase (NADP) (EC 1.1.1.79), encoded by k141_114_333.
- ATP + (R)-Glycerate → 3-Phospho-D-glycerate + ADP + H+ in the cytosol. Glycerate kinase (EC 2.7.1.31), encoded by k141_4_281.

Genes: k141_70_13, k141_4_281, k141_114_333

Subsystem: Glyoxylate Metabolism